Vitamins and Cofactor Biosynthesis in Streptomyces coelicolor A3(2)
Subsystem of iKS1317_legacy (sulheim/iKS1317), a genome-scale metabolic model of Streptomyces coelicolor A3(2). It holds 11 reactions and 7 genes.
The model file names no subsystems; reactions are grouped by the subsystem or pathway that their identifiers have in BiGG, VMH, KEGG or MetaCyc, so a group may be only a fragment of its pathway.

reaction | equation | compartment | EC | gene rule | PMID
ADCPS1: adenosylcobinamide-phosphate synthase | adenosyl-cobyric acid + ATP + 1-Aminopropan-2-ol => H+ + Adenosyl cobinamide + Phosphate + ADP | cytoplasm | 6.3.1.10 | SCO1847 | -
ADCPS2: adenosylcobinamide-phosphate synthase | D-1-Aminopropan-2-ol O-phosphate + ATP + adenosyl-cobyric acid => Adenosyl cobinamide phosphate + H+ + Phosphate + ADP | cytoplasm | 6.3.1.10 | SCO1847 | -
CPC8MM: cobalt-precorrin-8X methylmutase | cobalt-precorrin 8 <=> Cobyrinic acid | cytoplasm | 5.4.99.60 | SCO3282 | -
CYRDAS: Cob(II)yrinate a,c-diamide synthase (glutamine-hydrolysing) | Cobyrinic acid + 2 L-Glutamine + 2 ATP + H2O => Diphosphate + Cob(II)yrinate a,c diamide + H+ + 2 ADP + 2 L-Glutamate | cytoplasm | - | SCO1852 | -
CYRDAR: cob(II)yrinic acid a,c-diamide reductase | 2 Cob(II)yrinate a,c diamide + NADH => NAD+ + H+ + 2 Cob(I)yrinate a,c diamide | cytoplasm | - | - | -
DHNAS: 1,4-dihydroxy-6-naphthoate synthase | Cyclic de-hypoxanthine futalosine => D-Glyceraldehyde + 1,4-Dihydroxy-6-naphthoate | cytoplasm | - | SCO4326 | -
FUTH: futalosine hydrolase | H2O + futalosine => Hypoxanthine + de-Hypoxanthine futalosine | cytoplasm | 3.2.2.26 | SCO4327 | -
HMPK2: hydroxymethylpyrimidine kinase (CTP) | CTP + 4-Amino-5-hydroxymethyl-2-methylpyrimidine => CDP + H+ + 4-Amino-2-methyl-5-phosphomethylpyrimidine | cytoplasm | - | SCO5563 | -
HMPK3: hydroxymethylpyrimidine kinase (UTP) | UTP + 4-Amino-5-hydroxymethyl-2-methylpyrimidine => 4-Amino-2-methyl-5-phosphomethylpyrimidine + UDP + H+ | cytoplasm | - | SCO5563 | -
HMPK4: hydroxymethylpyrimidine kinase (GTP) | 4-Amino-5-hydroxymethyl-2-methylpyrimidine + GTP => GDP + 4-Amino-2-methyl-5-phosphomethylpyrimidine + H+ | cytoplasm | - | SCO5563 | -
SHCHCC: sirohydrochlorin cobaltochelatase | Co2+ + dihydrosirohydrochlorin => cobalt-precorrin 2 + 3 H+ | cytoplasm | 4.99.1.3 | SCO1858 | -

Genes: SCO1847, SCO3282, SCO1852, SCO4326, SCO4327, SCO5563, SCO1858